One subsystem of Path2Models BMID000000141084, a genome-scale metabolic model of Stackebrandtia nassauensis (strain DSM 44728 / NRRL B-16338 / NBRC 102104 / LLR-40K-21): 2 reactions and 7 genes.
The model assigns no subsystems; reactions are grouped by the KEGG pathway of their KEGG reaction, so a group may be only a fragment of its pathway. Arrows are two-way because the pipeline did not curate directions.

1. D-alanine:D-alanine ligase (ADP-forming), EC 6.3.2.4
   H(+) + D-alanyl-D-alanine + ADP + phosphate <=> 2 D-alanine zwitterion + ATP  (intracellular)
   Genes: Snas_4988 or Snas_6426 or MetaCyc_GHHC_5022_MONOMER or MetaCyc_GHHC_5392_MONOMER or MetaCyc_GHHC_6479_MONOMER

2. alanine racemase, EC 5.1.1.1
   D-alanine zwitterion <=> L-alanine zwitterion  (intracellular)
   Genes: Snas_0559 or MetaCyc_GHHC_569_MONOMER

Genes: Snas_4988, Snas_6426, MetaCyc_GHHC_5022_MONOMER, MetaCyc_GHHC_5392_MONOMER, MetaCyc_GHHC_6479_MONOMER, Snas_0559, MetaCyc_GHHC_569_MONOMER

Subsystem: D-Alanine metabolism